Cardiolipin Biosynthesis CL(20:3(11Z,14Z,17Z)/20:4(5Z,8Z,11Z,14Z)/20:5(5Z,8Z,11Z,14Z,17Z)/16:1(9Z)) (SMP0336129)

Organism: Mus musculus
Category: Metabolite Pathway / Metabolic

Summary:
Cardiolipin (CL) is an important component of the inner mitochondrial membrane where it constitutes about 20% of the total lipid composition. It is essential for the optimal function of numerous enzymes that are involved in mitochondrial energy metabolism (Wikipedia). Cardiolipin biosynthesis occurs mainly in the mitochondria, but there also exists an alternative synthesis route for CDP-diacylglycerol that takes place in the endoplasmic reticulum. This second route may supplement this pathway. All membrane-localized enzymes are coloured dark green in the image. First, dihydroxyacetone phosphate (or glycerone phosphate) from glycolysis is used by the cytosolic enzyme glycerol-3-phosphate dehydrogenase [NAD(+)] to synthesize sn-glycerol 3-phosphate. Second, the mitochondrial outer membrane enzyme glycerol-3-phosphate acyltransferase esterifies an acyl-group to the sn-1 position of sn-glycerol 3-phosphate to form 1-acyl-sn-glycerol 3-phosphate (lysophosphatidic acid or LPA). Third, the enzyme 1-acyl-sn-glycerol-3-phosphate acyltransferase converts LPA into phosphatidic acid (PA or 1,2-diacyl-sn-glycerol 3-phosphate) by esterifying an acyl-group to the sn-2 position of the glycerol backbone. PA is then transferred to the inner mitochondrial membrane to continue cardiolipin synthesis. Fourth, magnesium-dependent phosphatidate cytidylyltransferase catalyzes the conversion of PA into CDP-diacylglycerol. Fifth, CDP-diacylglycerol--glycerol-3-phosphate 3-phosphatidyltransferase synthesizes phosphatidylglycerophosphate (PGP). Sixth, phosphatidylglycerophosphatase and protein-tyrosine phosphatase dephosphorylates PGP to form phosphatidylglycerol (PG). Last, cardiolipin synthase catalyzes the synthesis of cardiolipin by transferring a phosphatidyl group from a second CDP-diacylglycerol to PG. It requires a divalent metal cation cofactor.

References:
PMID 3027100, PMID 3755721, PMID 3015943, PMID 1721057, PMID 16682971, PMID 16141072